Cardiolipin Biosynthesis CL(20:3(11Z,14Z,17Z)/14:0/16:1(9Z)/20:2(11Z,14Z)) (SMP0671883)

Organism: Rattus norvegicus
Category: Metabolite Pathway / Metabolic
Propagated by homology from SMP0229020

Summary:
Cardiolipin (CL) is an important component of the inner mitochondrial membrane where it constitutes about 20% of the total lipid composition. It is essential for the optimal function of numerous enzymes that are involved in mitochondrial energy metabolism (Wikipedia). Cardiolipin biosynthesis occurs mainly in the mitochondria, but there also exists an alternative synthesis route for CDP-diacylglycerol that takes place in the endoplasmic reticulum. This second route may supplement this pathway. All membrane-localized enzymes are coloured dark green in the image. First, dihydroxyacetone phosphate (or glycerone phosphate) from glycolysis is used by the cytosolic enzyme glycerol-3-phosphate dehydrogenase [NAD(+)] to synthesize sn-glycerol 3-phosphate. Second, the mitochondrial outer membrane enzyme glycerol-3-phosphate acyltransferase esterifies an acyl-group to the sn-1 position of sn-glycerol 3-phosphate to form 1-acyl-sn-glycerol 3-phosphate (lysophosphatidic acid or LPA). Third, the enzyme 1-acyl-sn-glycerol-3-phosphate acyltransferase converts LPA into phosphatidic acid (PA or 1,2-diacyl-sn-glycerol 3-phosphate) by esterifying an acyl-group to the sn-2 position of the glycerol backbone. PA is then transferred to the inner mitochondrial membrane to continue cardiolipin synthesis. Fourth, magnesium-dependent phosphatidate cytidylyltransferase catalyzes the conversion of PA into CDP-diacylglycerol. Fifth, CDP-diacylglycerol--glycerol-3-phosphate 3-phosphatidyltransferase synthesizes phosphatidylglycerophosphate (PGP). Sixth, phosphatidylglycerophosphatase and protein-tyrosine phosphatase dephosphorylates PGP to form phosphatidylglycerol (PG). Last, cardiolipin synthase catalyzes the synthesis of cardiolipin by transferring a phosphatidyl group from a second CDP-diacylglycerol to PG. It requires a divalent metal cation cofactor.

References:
PMID 15057822, PMID 22673903, PMID 15489334, PMID 15632090